Alternate Carbon Metabolism in an organism or community that the file does not name
Subsystem of 118 (SBRG/bigg_models), a genome-scale metabolic model of an organism or community that the file does not name. It holds 191 reactions and 170 genes.

1. 3-hydroxycinnamate hydroxylase, EC 1.14.13.127
   O2 + NADH + H+ + 3-hydroxycinnamic acid => H2O + NAD+ + 2,3-dihydroxicinnamic acid  (cytosol)
   Genes: B21_00305

2. 2,3-dihydroxycinnamate 1,2-dioxygenase, EC 1.13.11.16
   O2 + 2,3-dihydroxicinnamic acid => 2-hydroxy-6-ketononatrienedioate + H+  (cytosol)
   Genes: B21_00306

3. 2-hydroxy-6-ketononotrienedioate hydrolase, EC 3.7.1.14
   2-hydroxy-6-ketononatrienedioate + H2O => 2-Oxopent-4-enoate + Fumarate + H+  (cytosol)
   Genes: B21_00307

4. 2-oxopent-4-enoate hydratase, EC 4.2.1.80
   2-Oxopent-4-enoate + H2O => 4-Hydroxy-2-oxopentanoate  (cytosol)
   Genes: B21_00308

5. 4-hydroxy-2-oxopentanoate aldolase, EC 4.1.2, 4.1.2.n4, 4.1.3.39
   4-Hydroxy-2-oxopentanoate => Acetaldehyde + Pyruvate  (cytosol)
   Genes: B21_00310

6. Aldehyde dehydrogenase (acetaldehyde, NAD), EC 1.2.1.3, 1.2.1.5
   Acetaldehyde + NAD+ + H2O => NADH + 2 H+ + Acetate  (cytosol)
   Genes: B21_01288

7. Aldehyde dehydrogenase (acetaldehyde, NADP), EC 1.2.1.-, 1.2.1.4, 1.2.1.5
   Acetaldehyde + NADP+ + H2O => NADPH + Acetate + 2 H+  (cytosol)
   Genes: B21_03394

8. 2-dehydro-3-deoxy-6-phosphogalactonate aldolase, EC 4.1.2.21, 4.1.2.55
   2-Dehydro-3-deoxy-D-galactonate 6-phosphate <=> Pyruvate + Glyceraldehyde 3-phosphate  (cytosol)
   Genes: B21_03520

9. Tagatose-bisphosphate aldolase, EC 4.1.2.40
   D-Tagatose 1,6-biphosphate <=> Dihydroxyacetone phosphate + Glyceraldehyde 3-phosphate  (cytosol)
   Genes: (B21_02948 and B21_02955) or (B21_01987 and B21_01988)

10. L-fuculose 1-phosphate aldolase, EC 4.1.2.17
   L-Fuculose 1-phosphate <=> Dihydroxyacetone phosphate + L-Lactaldehyde  (cytosol)
   Genes: B21_02553 or fucA

11. Glycerol-3-phosphate dehydrogenase (NADP), EC 1.1.1.94
   NADP+ + Glycerol 3-phosphate <=> NADPH + H+ + Dihydroxyacetone phosphate  (cytosol)
   Genes: B21_03417

12. Rhamnulose-1-phosphate aldolase, EC 4.1.2.19
   L-Rhamnulose 1-phosphate <=> Dihydroxyacetone phosphate + L-Lactaldehyde  (cytosol)
   Genes: B21_03737

13. Lactaldehyde dehydrogenase, EC 1.2.1.22
   H2O + NAD+ + L-Lactaldehyde => L-Lactate + 2 H+ + NADH  (cytosol)
   Genes: B21_01382

14. Lacaldehyde reductase (S-propane-1,2-diol forming), EC 1.1.1.77
   H+ + NADH + L-Lactaldehyde <=> NAD+ + (S)-Propane-1,2-diol  (cytosol)
   Genes: B21_02606

15. Methylisocitrate lyase, EC 4.1.3.30
   methylisocitrate <=> Pyruvate + Succinate  (cytosol)
   Genes: B21_00290

16. Propanoyl-CoA: succinate CoA-transferase, EC 2.8.3.1
   Succinate + Propanoyl-CoA => Succinyl-CoA + Propionate (n-C3:0)  (cytosol)
   Genes: B21_02714

17. Acetate-CoA ligase (ADP-forming), EC 6.2.1.13
   ATP + Propionate (n-C3:0) + CoA => Propanoyl-CoA + Phosphate + ADP  (cytosol)
   Genes: B21_03901

18. 2-methylcitrate synthase, EC 2.3.3.5
   Propanoyl-CoA + H2O + Oxaloacetate => 2-Methylcitrate + H+ + CoA  (cytosol)
   Genes: B21_00291

19. 2-methylcitrate dehydratase, EC 4.2.1.79
   2-Methylcitrate => cis-2-Methylaconitate + H2O  (cytosol)
   Genes: B21_00292

20. 2-methylisocitrate dehydratase, EC 4.2.1.99
   cis-2-Methylaconitate + H2O <=> methylisocitrate  (cytosol)
   Genes: B21_00116

21. Phosphate acetyltransferase, EC 2.3.1.222, 2.3.1.8
   Propanoyl-CoA + Phosphate => Propanoyl phosphate + CoA  (cytosol)
   Genes: B21_02182

22. Propionate kinase, EC 2.7.2.15
   Propanoyl phosphate + ADP <=> ATP + Propionate (n-C3:0)  (cytosol)
   Genes: B21_02933

23. Methylmalonyl-CoA mutase
   Succinyl-CoA => (S)-Methylmalonyl-CoA  (cytosol)
   Genes: B21_02711

24. Methylmalonyl-CoA decarboxylase, EC 4.1.1.41, 4.1.1.9
   H+ + (S)-Methylmalonyl-CoA => Propanoyl-CoA + CO2  (cytosol)
   Genes: B21_02713

25. Methylmalonyl-CoA mutase, EC 5.4.99.2
   Succinyl-CoA => R Methylmalonyl CoA  (cytosol)
   Genes: ECBD_0821

26. 3-(3-hydroxy-phenyl)propionate hydroxylase, EC 1.14.13.127
   O2 + NADH + 3-(3-hydroxy-phenyl)propionate + H+ => 3-(2,3-Dihydroxyphenyl)propanoate + NAD+ + H2O  (cytosol)
   Genes: B21_00305

27. 2,3-dihydroxypheylpropionate 1,2-dioxygenase, EC 1.13.11.16
   3-(2,3-Dihydroxyphenyl)propanoate + O2 => H+ + 2-Hydroxy-6-oxonona-2,4-diene-1,9-dioate  (cytosol)
   Genes: B21_00306

28. 2-hydroxy-6-ketonona-2,4-dienedioic acid hydrolase, EC 3.7.1.14
   2-Hydroxy-6-oxonona-2,4-diene-1,9-dioate + H2O => Succinate + H+ + 2-Oxopent-4-enoate  (cytosol)
   Genes: B21_00307

29. Alpha-amylase
   1,4-alpha-D-glucan => Maltohexaose  (cytosol)
   Genes: amyA

30. Amylomaltase (maltohexaose), EC 2.4.1.25
   Maltose + Maltohexaose => D-Glucose + Maltoheptaose  (cytosol)
   Genes: B21_03220

31. D-glucose O-acetyltransferase, EC 2.3.1.79
   D-Glucose + Acetyl-CoA <=> CoA + 6-Acetyl-D-glucose  (cytosol)
   Genes: B21_00415

32. Xylose isomerase, EC 5.3.1.5
   D-Glucose <=> D-Fructose  (cytosol)
   Genes: B21_03368

33. Hexokinase (D-fructose:ATP), EC 2.7.1.1, 2.7.1.4
   ATP + D-Fructose => ADP + D-Fructose 6-phosphate + H+  (cytosol)
   Genes: B21_00347

34. Allulose 6-phosphate epimerase, EC 5.1.3, 5.1.3.-
   Allulose 6-phosphate <=> D-Fructose 6-phosphate  (cytosol)
   Genes: B21_03917

35. D-fructose 6-phosphate phosphatase
   D-Fructose 6-phosphate + H2O => D-Fructose + Phosphate  (cytosol)
   Genes: B21_00806

36. Mannitol-1-phosphate 5-dehydrogenase, EC 1.1.1.17
   NAD+ + D-Mannitol 1-phosphate <=> D-Fructose 6-phosphate + H+ + NADH  (cytosol)
   Genes: B21_03406

37. Mannose-6-phosphate isomerase, EC 5.3.1.8
   D-Mannose 6-phosphate <=> D-Fructose 6-phosphate  (cytosol)
   Genes: B21_01572

38. Sorbitol-6-phosphate dehydrogenase, EC 1.1.1.140
   NAD+ + D-Sorbitol 6-phosphate <=> D-Fructose 6-phosphate + H+ + NADH  (cytosol)
   Genes: B21_02520

39. Maltodextrin glucosidase (maltoheptaose), EC 3.2.1.20
   H2O + Maltoheptaose => D-Glucose + Maltohexaose  (cytosol)
   Genes: B21_00355

40. Maltodextrin glucosidase (maltohexaose), EC 3.2.1.20
   Maltohexaose + H2O => Maltopentaose + D-Glucose  (cytosol)
   Genes: B21_00355

41. Amylomaltase (maltopentaose), EC 2.4.1.25
   Maltopentaose + Maltose => Maltohexaose + D-Glucose  (cytosol)
   Genes: B21_03220

42. Maltodextrin phosphorylase (maltohexaose), EC 2.4.1.1
   Phosphate + Maltohexaose <=> D-Glucose 1-phosphate + Maltopentaose  (cytosol)
   Genes: B21_03221

43. Maltodextrin phosphorylase (maltopentaose), EC 2.4.1.1
   Maltopentaose + Phosphate <=> Maltotetraose + D-Glucose 1-phosphate  (cytosol)
   Genes: B21_03221

44. Maltodextrin phosphorylase (maltoheptaose), EC 2.4.1.1
   Phosphate + Maltoheptaose <=> D-Glucose 1-phosphate + Maltohexaose  (cytosol)
   Genes: B21_03221

45. Phosphoglucomutase, EC 5.4.2.2, 5.4.2.5, 5.4.2.8
   D-Glucose 1-phosphate <=> D-Glucose 6-phosphate  (cytosol)
   Genes: B21_02510 or B21_00636

46. Fructoselysine phosphate deglycase
   fructoselysine Phosphate + H2O <=> L-Lysine + D-Glucose 6-phosphate  (cytosol)
   Genes: B21_03174

47. Alpha,alpha-trehalose-phosphate synthase (UDP-forming), EC 2.4.1.15
   D-Glucose 6-phosphate + UDPglucose => alpha,alpha'-Trehalose 6-phosphate + UDP + H+  (cytosol)
   Genes: B21_01854

48. Trehalose-6-phosphate hydrolase, EC 3.2.1.122, 3.2.1.93
   alpha,alpha'-Trehalose 6-phosphate + H2O => D-Glucose 6-phosphate + D-Glucose  (cytosol)
   Genes: B21_04071

49. Trehalose-phosphatase, EC 3.1.3.12
   alpha,alpha'-Trehalose 6-phosphate + H2O => Phosphate + Trehalose  (cytosol)
   Genes: B21_01855

50. Alpha,alpha-trehalase, EC 3.2.1.28
   H2O + Trehalose => 2 D-Glucose  (cytosol)
   Genes: B21_03320

51. Amylomaltase (maltotetraose), EC 2.4.1.25
   Maltotetraose + Maltose => D-Glucose + Maltopentaose  (cytosol)
   Genes: B21_03220

52. Maltodextrin glucosidase (maltopentaose), EC 3.2.1.20, 3.2.1.74
   H2O + Maltopentaose => Maltotetraose + D-Glucose  (cytosol)
   Genes: B21_00355

53. Maltodextrin glucosidase (maltotetraose)
   Maltotetraose + H2O => Maltotriose + D-Glucose  (cytosol)
   Genes: B21_00355

54. Amylomaltase (maltotriose), EC 2.4.1.25
   Maltose + Maltotriose => Maltotetraose + D-Glucose  (cytosol)
   Genes: B21_03220

55. Maltodextrin glucosidase (maltotriose), EC 3.2.1.20
   Maltotriose + H2O => Maltose + D-Glucose  (cytosol)
   Genes: B21_00355

56. Maltose O-acetyltransferase, EC 2.3.1.79
   Maltose + Acetyl-CoA <=> CoA + Acetyl-maltose  (cytosol)
   Genes: B21_00415

57. Alpha-amylase (periplasm)
   1,4-alpha-D-glucan => Maltohexaose  (periplasm)
   Genes: B21_03374

58. Arbutin 6-phosphate glucohydrolase, EC 3.2.1.86
   Arbutin 6-phosphate + H2O => Hydroquinone + D-Glucose 6-phosphate  (cytosol)
   Genes: B21_02696

59. Acetyl-CoA:acetoacetyl-CoA transferase, EC 2.8.3.8, 2.8.3.9
   Acetoacetate + Acetyl-CoA => Acetoacetyl-CoA + Acetate  (cytosol)
   Genes: B21_02107 and B21_02108

60. N-acetylmuramate 6-phosphate hydrolase, EC 4.2.1.126
   N-acetylmuramate 6-phosphate + H2O => N-Acetyl-D-glucosamine 6-phosphate + D-Lactate  (cytosol)
   Genes: B21_02289

61. N-acetylglucosamine-6-phosphate deacetylase, EC 3.5.1.25
   H2O + N-Acetyl-D-glucosamine 6-phosphate => D-Glucosamine 6-phosphate + Acetate  (cytosol)
   Genes: B21_00625

62. Glucosamine-6-phosphate deaminase, EC 3.5.99.6
   H2O + D-Glucosamine 6-phosphate => D-Fructose 6-phosphate + Ammonium  (cytosol)
   Genes: B21_00626

63. N-acetylmannosamine 6-phosphate epimerase, EC 5.1.3.9
   N-Acetyl-D-mannosamine 6-phosphate <=> N-Acetyl-D-glucosamine 6-phosphate  (cytosol)
   Genes: B21_03034

64. N-Acetylneuraminate lyase, EC 4.1.3.3
   N-Acetylneuraminate => Pyruvate + N-Acetyl-D-mannosamine  (cytosol)
   Genes: B21_03036

65. N-acetyl-D-mannosamine kinase, EC 2.7.1.60
   ATP + N-Acetyl-D-mannosamine => ADP + H+ + N-Acetyl-D-mannosamine 6-phosphate  (cytosol)
   Genes: B21_03033

66. Adenosine hydrolase, EC 3.2.2.1, 3.2.2.7, 3.2.2.8
   Adenosine + H2O => Adenine + D-Ribose  (cytosol)
   Genes: B21_00033

67. Ribokinase, EC 2.7.1.15
   ATP + D-Ribose => ADP + H+ + alpha-D-Ribose 5-phosphate  (cytosol)
   Genes: B21_03583

68. Phosphopentomutase, EC 5.4.2, 5.4.2.2, 5.4.2.7
   alpha-D-Ribose 1-phosphate <=> alpha-D-Ribose 5-phosphate  (cytosol)
   Genes: B21_03184 or B21_04225

69. Ribose 5-phosphate phosphatase
   alpha-D-Ribose 5-phosphate + H2O => D-Ribose + Phosphate  (cytosol)
   Genes: B21_00806

70. Alcohol dehydrogenase (glycerol), EC 1.1.1.21, 1.1.1.72
   D-Glyceraldehyde + H+ + NADH <=> NAD+ + Glycerol  (cytosol)
   Genes: B21_00314

71. Glycerol dehydrogenase, EC 1.1.1.6
   NAD+ + Glycerol => Dihydroxyacetone + H+ + NADH  (cytosol)
   Genes: B21_03780

72. Dihydroxyacetone phosphotransferase, EC 2.7.1.121
   Phosphoenolpyruvate + Dihydroxyacetone => Pyruvate + Dihydroxyacetone phosphate  (cytosol)
   Genes: B21_01185 and B21_01184 and B21_01183 and B21_02276 and B21_02277

73. Glycerol kinase, EC 2.7.1.30
   ATP + Glycerol => ADP + H+ + Glycerol 3-phosphate  (cytosol)
   Genes: B21_03760

74. Glycerol-3-phosphatase, EC 3.1.3.2, 3.1.3.21
   H2O + Glycerol 3-phosphate => Glycerol + Phosphate  (cytosol)
   Genes: B21_00806

75. Aldehyde dehydrogenase (phenylacetaldehyde, NAD), EC 1.2.1.39, 1.2.1.5
   NAD+ + H2O + Phenylacetaldehyde <=> 2 H+ + NADH + Phenylacetic acid  (cytosol)
   Genes: B21_01370

76. Aldehyde dehydrogenase (propanal, NADP)
   Propanal + NADP+ + H2O => Propionate (n-C3:0) + NADPH + 2 H+  (cytosol)
   Genes: B21_03394

77. Aldehyde dehydrogenase (butanal, NAD)
   Butanal + NAD+ + H2O => Butyrate (n-C4:0) + NADH + 2 H+  (cytosol)

78. Acetyl-CoA:butyrate-CoA transferase, EC 2.8.3.8
   Acetyl-CoA + Butyrate (n-C4:0) => Butanoyl-CoA + Acetate  (cytosol)
   Genes: B21_02107 and B21_02108

79. Allose kinase, EC 2.7.1.55
   ATP + D-Allose => ADP + H+ + D-Allose 6-phosphate  (cytosol)
   Genes: B21_03916

80. Allose 6-phosphate isomerase, EC 5.3.1.6
   D-Allose 6-phosphate <=> Allulose 6-phosphate  (cytosol)
   Genes: B21_03922

81. Allantoate amidohydrolase, EC 3.5.3.9
   2 H+ + Allantoate + 2 H2O => 2 Ammonium + CO2 + (-)-Ureidoglycolate  (cytosol)
   Genes: B21_00471

82. Ureidoglycolate dehydrogenase, EC 1.1.1.154, 1.1.1.350
   (-)-Ureidoglycolate + NAD+ => Oxalureate + H+ + NADH  (cytosol)
   Genes: B21_00472

83. Altronate hydrolase, EC 4.2.1.7
   D-Altronate => H2O + 2-Dehydro-3-deoxy-D-gluconate  (cytosol)
   Genes: B21_02911

84. 2-dehydro-3-deoxygluconokinase, EC 2.7.1.178, 2.7.1.45
   2-Dehydro-3-deoxy-D-gluconate + ATP => 2-Dehydro-3-deoxy-D-gluconate 6-phosphate + ADP + H+  (cytosol)
   Genes: B21_03327

85. L-arabinose isomerase, EC 5.3.1.4, 5.3.1.5
   L-Arabinose <=> L-Ribulose  (cytosol)
   Genes: B21_00063

86. L-ribulokinase (L-ribulose), EC 2.7.1.16
   ATP + L-Ribulose => L-Ribulose 5-phosphate + ADP + H+  (cytosol)
   Genes: B21_00064

87. L-ribulose-phosphate 4-epimerase, EC 5.1.3.4
   L-Ribulose 5-phosphate <=> D-Xylulose 5-phosphate  (cytosol)
   Genes: B21_04027 or B21_03386 or B21_00062

88. L-ascorbate 6-phosphate lactonase, EC 3.1.1, 3.1.1.-
   L-ascorbate-6-phosphate + H2O => 3-keto-L-gulonate-6-phosphate + H+  (cytosol)
   Genes: B21_04021

89. 3-keto-L-gulonate 6-phosphate decarboxylase, EC 4.1.1.85
   3-keto-L-gulonate-6-phosphate + H+ => CO2 + L-Xylulose 5-phosphate  (cytosol)
   Genes: B21_04025 or B21_03384

90. L-xylulose 5-phosphate 3-epimerase, EC 5.-.-.-, 5.1.3.22
   L-Xylulose 5-phosphate => L-Ribulose 5-phosphate  (cytosol)
   Genes: B21_04026

91. Cinnamate dioxygenase, EC 1.14.12.19
   O2 + H+ + NADH + trans-Cinnamate => cis-3-(3-carboxyethenyl)-3,5-cyclohexadiene-1,2-diol + NAD+  (cytosol)
   Genes: B21_02394 and B21_02395 and B21_02396 and B21_02398

92. 2,3-dihydroxycinnamate dehydrogenase, EC 1.3.1.87
   cis-3-(3-carboxyethenyl)-3,5-cyclohexadiene-1,2-diol + NAD+ => 2,3-dihydroxicinnamic acid + NADH + H+  (cytosol)
   Genes: B21_02397

93. Cytidine hydrolase, EC 3.2.2.3, 3.2.2.8
   H2O + Cytidine => D-Ribose + Cytosine  (cytosol)
   Genes: B21_02050 or B21_00606 or B21_00033

94. 2,3-diaminopropionate amonnia lyase, EC 4.3.1.15
   2,3-diaminopropionate + H2O => 2 Ammonium + Pyruvate  (cytosol)
   Genes: B21_02666

95. Diacetylchitobiose-6-phosphate hydrolase
   H2O + diacetylchitobiose-6-phosphate => N-Acetyl-D-glucosamine 6-phosphate + N-Acetyl-D-glucosamine  (cytosol)
   Genes: B21_01691

96. Dihydropteridine reductase, EC 1.5.1.34
   6,7-Dihydropteridine + NADPH + 3 H+ => NADP+ + 5,6,7,8-tetrahydropteridine  (cytosol)
   Genes: B21_00528 Closed in the default model.

97. Dihydropteridine reductase (NADH), EC 1.5.1.34
   6,7-Dihydropteridine + 3 H+ + NADH => NAD+ + 5,6,7,8-tetrahydropteridine  (cytosol)
   Genes: B21_00528 Closed in the default model.

98. 2,5-diketo-D-gluconate reductase
   NADPH + H+ + 2,5-diketo-D-gluconate => NADP+ + 2-Dehydro-L-gulonate  (cytosol)
   Genes: B21_00205 or B21_02835

99. 2-Dehydro-L-gulonate reductase to gluconate (NADH)
   NADH + H+ + 2-Dehydro-L-gulonate => D-Gluconate + NAD+  (cytosol)
   Genes: B21_03354

100. 5-dehydro-D-gluconate reductase, EC 1.1.1, 1.1.1.69
   5-Dehydro-D-gluconate + NADPH + H+ <=> NADP+ + D-Gluconate  (cytosol)
   Genes: B21_04096

101. Gluconokinase, EC 2.7.1.12
   ATP + D-Gluconate => 6-Phospho-D-gluconate + ADP + H+  (cytosol)
   Genes: B21_04098 or B21_03241

102. 2-Dehydro-L-gulonate reductase to gluconate (NADPH)
   2-Dehydro-L-gulonate + H+ + NADPH => D-Gluconate + NADP+  (cytosol)
   Genes: B21_03354

103. 2-dehydro-L-gulonate reductase (NADH)
   H+ + NADH + 2-Dehydro-L-gulonate => NAD+ + L-Idonate  (cytosol)
   Genes: B21_03354

104. L-idonate 5-dehydrogenase, EC 1.1.1.264, 1.1.1.366
   5-Dehydro-D-gluconate + H+ + NADH <=> NAD+ + L-Idonate  (cytosol)
   Genes: B21_04097

105. 2-dehydro-L-gulonate reductase (NADPH)
   2-Dehydro-L-gulonate + H+ + NADPH => NADP+ + L-Idonate  (cytosol)
   Genes: B21_03354

106. 2,5-diketo-D-gluconate reductase (NADH)
   H+ + NADH + 2,5-diketo-D-gluconate => 5-Dehydro-D-gluconate + NAD+  (cytosol)
   Genes: B21_03354

107. L-indonate 5-dehydrogenase (NADP), EC 1.1.1.264
   5-Dehydro-D-gluconate + NADPH + H+ => NADP+ + L-Idonate  (cytosol)
   Genes: B21_04097

108. 2,5-diketo-D-gluconate reductase (NADPH), EC 1.1.1, 1.1.1.215
   NADPH + H+ + 2,5-diketo-D-gluconate => 5-Dehydro-D-gluconate + NADP+  (cytosol)
   Genes: B21_03354

109. 2,3 dioxo-L-gulonate reductase, EC 1.1.1.130
   H+ + 2,3-Dioxo-L-gulonate + NADH => NAD+ + 3-Dehydro-L-gulonate  (cytosol)
   Genes: B21_03378

110. 3-keto-L-gulonate kinase, EC 2.7.1.53
   ATP + 3-Dehydro-L-gulonate => ADP + 3-keto-L-gulonate-6-phosphate + H+  (cytosol)
   Genes: B21_03383

111. D(-)-tartrate dehydratase, EC 4.2.1.81
   D-tartrate => Oxaloacetate + H2O  (cytosol)
   Genes: B21_01571

112. L-fucose isomerase, EC 5.3.1.3
   L-Fucose <=> L-fuculose  (cytosol)
   Genes: B21_02614

113. L-fuculokinase, EC 2.7.1.51
   ATP + L-fuculose => L-Fuculose 1-phosphate + H+ + ADP  (cytosol)
   Genes: B21_02615

114. Fructose-1-phosphate kinase, EC 2.7.1.56
   ATP + D-Fructose 1-phosphate => D-Fructose 1,6-bisphosphate + ADP + H+  (cytosol)
   Genes: B21_02056

115. Fructoselysine 3-epimerase
   psicoselysine <=> fructoselysine  (cytosol)
   Genes: B21_03175

116. Fructoselysine Kinase
   fructoselysine + ATP => ADP + H+ + fructoselysine Phosphate  (cytosol)
   Genes: B21_03176

117. Glycerol-2-phosphate phosphatase, EC 3.1.3.19
   Glycerol 2-phosphate + H2O => Phosphate + Glycerol  (cytosol)
   Genes: B21_02389

118. Glycerol 2-phosphate phosphatase (periplasmic), EC 3.1.3.19
   Glycerol 2-phosphate + H2O => Glycerol + Phosphate  (periplasm)
   Genes: B21_03887

119. Galactarate dehydratase, EC 4.2.1.42
   D-Galactarate => 5-Dehydro-4-deoxy-D-glucarate + H2O  (cytosol)
   Genes: B21_02944

120. 5-dehydro-4-deoxyglucarate aldolase, EC 4.1.2.20
   5-Dehydro-4-deoxy-D-glucarate => Pyruvate + 2-Hydroxy-3-oxopropanoate  (cytosol)
   Genes: B21_02942

121. Hydroxypyruvate isomerase, EC 5.3.1.22
   Hydroxypyruvate <=> 2-Hydroxy-3-oxopropanoate  (cytosol)
   Genes: B21_00463

122. Tartronate semialdehyde reductase, EC 1.1.1, 1.1.1.60
   H+ + 2-Hydroxy-3-oxopropanoate + NADH <=> NAD+ + (R)-Glycerate  (cytosol)
   Genes: B21_00464 or B21_02941

123. L-galactonate oxidoreductase, EC 1.1.1.
   L-Galactonate + NAD+ => H+ + D-Tagaturonate + NADH  (cytosol)
   Genes: B21_04201

124. Glucuronate isomerase (D-galacturonate), EC 5.3.1.12
   D-Galacturonate <=> D-Tagaturonate  (cytosol)
   Genes: B21_02912

125. Tagaturonate reductase, EC 1.1.1.58
   NAD+ + D-Altronate <=> D-Tagaturonate + NADH + H+  (cytosol)
   Genes: B21_01489

126. Galactonate dehydratase, EC 4.2.1.140, 4.2.1.6
   D-Galactonate => H2O + 2-Dehydro-3-deoxy-D-galactonate  (cytosol)
   Genes: B21_03519

127. 2-dehydro-3-deoxygalactonokinase, EC 2.7.1.178, 2.7.1.58
   ATP + 2-Dehydro-3-deoxy-D-galactonate => ADP + H+ + 2-Dehydro-3-deoxy-D-galactonate 6-phosphate  (cytosol)
   Genes: B21_03521

128. A-galactosidase (melibiose), EC 3.2.1.22
   H2O + Melibiose => D-Galactose + D-Glucose  (cytosol)
   Genes: B21_03951

129. Galactokinase, EC 2.7.1.6
   D-Galactose + ATP <=> alpha-D-Galactose 1-phosphate + H+ + ADP  (cytosol)
   Genes: B21_01940

130. Glucarate dehydratase, EC 4.2.1.40
   D-Glucarate => 5-Dehydro-4-deoxy-D-glucarate + H2O  (cytosol)
   Genes: B21_02595 or B21_02594

131. Galactitol-1-phosphate dehydrogenase, EC 1.1.1.251, 1.1.1.
   Galactitol 1-phosphate + NAD+ <=> D-Tagatose 6-phosphate + H+ + NADH  (cytosol)
   Genes: B21_01983

132. Phosphofructokinase, EC 2.7.1.11, 2.7.1.144, 2.7.1.56
   ATP + D-Tagatose 6-phosphate => ADP + D-Tagatose 1,6-biphosphate + H+  (cytosol)
   Genes: B21_03750

133. Glucuronate isomerase (D-glucuronate), EC 5.3.1.12
   D-Glucuronate <=> D-Fructuronate  (cytosol)
   Genes: B21_02912

134. Mannonate oxidoreductase, EC 1.1.1.57
   NAD+ + D-Mannonate <=> H+ + D-Fructuronate + NADH  (cytosol)
   Genes: B21_04154

135. Hydroxypyruvate reductase (NADH), EC 1.1.1.26, 1.1.1.29, 1.1.1.81
   Hydroxypyruvate + H+ + NADH => NAD+ + (R)-Glycerate  (cytosol)
   Genes: B21_01037 or B21_03354

136. Hydroxypyruvate reductase (NADPH), EC 1.1.1, 1.1.1.79, 1.1.1.81
   Hydroxypyruvate + H+ + NADPH => NADP+ + (R)-Glycerate  (cytosol)
   Genes: B21_01037 or B21_03354

137. Acetyl-CoA:hexanoate-CoA transferase, EC 2.8.3.8
   Acetyl-CoA + Hexanoate (n-C6:0) => Hexanoyl-CoA (n-C6:0CoA) + Acetate  (cytosol)
   Genes: B21_02107 and B21_02108

138. B-galactosidase, EC 3.2.1.108, 3.2.1.23
   H2O + Lactose => D-Galactose + D-Glucose  (cytosol)
   Genes: B21_00302

139. B-galactosidase, EC 3.2.1.108, 3.2.1.23
   H2O + Lactose => D-Galactose + D-Glucose  (periplasm)
   Genes: B21_02020

140. Lyxose isomerase, EC 5.3.1.-
   L-Lyxose => L-Xylulose  (cytosol)
   Genes: B21_03738

141. L-xylulokinase, EC 2.7.1.53
   ATP + L-Xylulose => ADP + H+ + L-Xylulose 5-phosphate  (cytosol)
   Genes: B21_00064 or B21_03383

142. Malate decarboxylating oxidoreductase (decarboxylating), EC 1.1.1.83
   NAD+ + D-Malate => NADH + Pyruvate + CO2  (cytosol)
   Genes: B21_01758

143. 2-O-alpha-mannosyl-6-phosphate-D-glycerate hydrolase, EC 3.2.1.170
   2(alpha-D-Mannosyl-6-phosphate)-D-glycerate + H2O => (R)-Glycerate + D-Mannose 6-phosphate  (cytosol)
   Genes: B21_00680

144. Mannose 6-phosphate phosphatase
   H2O + D-Mannose 6-phosphate => D-Mannose + Phosphate  (cytosol)
   Genes: B21_00806

145. Hexokinase (D-mannose:ATP), EC 2.7.1.1, 2.7.1.7
   ATP + D-Mannose => H+ + ADP + D-Mannose 6-phosphate  (cytosol)

146. Phosphomannomutase, EC 5.4.2.8
   D-Mannose 1-phosphate <=> D-Mannose 6-phosphate  (cytosol)
   Genes: B21_01943

147. D-mannonate hydrolyase, EC 4.2.1.8
   D-Mannonate => H2O + 2-Dehydro-3-deoxy-D-gluconate  (cytosol)
   Genes: B21_04153

148. 2-Oxobutanoate formate lyase, EC 2.3.1, 2.3.1.54
   CoA + 2-Oxobutanoate => Propanoyl-CoA + Formate  (cytosol)
   Genes: ((B21_00913 and B21_00914) and B21_02437) or (B21_00913 and B21_00914) or (B21_00913 and B21_02932)

149. Formyl-CoA Transferase, EC 2.8.3.16
   Oxalate + Formyl-CoA <=> Oxalyl-CoA + Formate  (cytosol)
   Genes: B21_02245

150. Oxalyl-CoA decarboxylase, EC 4.1.1.8
   Oxalyl-CoA + H+ => Formyl-CoA + CO2  (cytosol)
   Genes: B21_02244

151. Phosphoglycolate phosphatase, EC 3.1.3.18
   H2O + 2-Phosphoglycolate => Glycolate + Phosphate  (cytosol)
   Genes: B21_03189

152. Glycolate oxidase
   Ubiquinone-8 + Glycolate => Glyoxylate + Ubiquinol-8  (cytosol)
   Genes: B21_02798 and B21_02796 and B21_02797

153. Glycolate oxidase
   Menaquinone 8 + Glycolate => Menaquinol 8 + Glyoxylate  (cytosol)
   Genes: B21_02798 and B21_02796 and B21_02797

154. Glycolate oxidase
   2-Demethylmenaquinone 8 + Glycolate => 2-Demethylmenaquinol 8 + Glyoxylate  (cytosol)
   Genes: B21_02798 and B21_02796 and B21_02797

155. Phytase (periplasm)
   6 H2O + myo-Inositol hexakisphosphate => 6 Phosphate + myo-Inositol  (periplasm)
   Genes: B21_00990

156. Phosphopentomutase 2 (deoxyribose), EC 5.4.2.7
   2-Deoxy-D-ribose 1-phosphate <=> 2-Deoxy-D-ribose 5-phosphate  (cytosol)
   Genes: B21_04225

157. Deoxyribose-phosphate aldolase, EC 4.1.2.4
   2-Deoxy-D-ribose 5-phosphate => Glyceraldehyde 3-phosphate + Acetaldehyde  (cytosol)
   Genes: B21_04223

158. Phenylpropanoate Dioxygenase, EC 1.14.12.19
   Phenylpropanoate + O2 + H+ + NADH => cis-3-(3-carboxyethyl)-3,5-cyclohexadiene-1,2-diol + NAD+  (cytosol)
   Genes: B21_02394 and B21_02395 and B21_02396 and B21_02398

159. 2,3-dihydroxyphenylpropionate dehydrogenase, EC 1.3.1.87
   cis-3-(3-carboxyethyl)-3,5-cyclohexadiene-1,2-diol + NAD+ => H+ + 3-(2,3-Dihydroxyphenyl)propanoate + NADH  (cytosol)
   Genes: B21_02397

160. Ribose 1-phosphokinase
   ATP + alpha-D-Ribose 1-phosphate => ADP + H+ + D-Ribose 1,5-bisphosphate  (cytosol)

161. Ribose-1,5-bisphosphokinase, EC 2.7.4.23
   ATP + D-Ribose 1,5-bisphosphate => ADP + 5-Phospho-alpha-D-ribose 1-diphosphate  (cytosol)
   Genes: B21_03926

162. Ribose 5-phosphate phosphatase
   H2O + alpha-D-Ribose 5-phosphate => Phosphate + D-Ribose  (periplasm)
   Genes: B21_03887

163. L-rhamnose isomerase, EC 5.3.1.14
   L-Rhamnose <=> L-Rhamnulose  (cytosol)
   Genes: B21_03738

164. Rhamnulokinase, EC 2.7.1.5
   ATP + L-Rhamnulose => ADP + L-Rhamnulose 1-phosphate + H+  (cytosol)
   Genes: B21_03739

165. L(+)-tartrate dehydratase, EC 4.2.1.32
   L-tartrate => H2O + Oxaloacetate  (cytosol)
   Genes: B21_02881 and B21_02882

166. Taurine dioxygenase, EC 1.14.11.17
   Taurine + O2 + 2-Oxoglutarate => Sulfite + Succinate + H+ + CO2 + Aminoacetaldehyde  (cytosol)
   Genes: B21_00322

167. Alpha,alpha-trehalase (periplasm), EC 3.2.1.28
   H2O + Trehalose => 2 D-Glucose  (periplasm)
   Genes: B21_01182

168. UDP-N-acetyl-D-galactosamine pyrophosphohydrolase (periplasm), EC 3.6.1.45
   UDP-N-acetyl-D-galactosamine + H2O => 2 H+ + N-Acetyl-D-galactosamine 1-phosphate + UMP  (periplasm)
   Genes: B21_00436

169. N-acetyl-D-galactosamine 1-phosphatase (periplasm), EC 3.1.3.10
   H2O + N-Acetyl-D-galactosamine 1-phosphate => Phosphate + N-Acetyl-D-galactosamine  (periplasm)

170. UDP-N-acetyl-D-glucosamine pyrophosphohydrolase (periplasm), EC 3.6.1.45
   UDP-N-acetyl-D-glucosamine + H2O => 2 H+ + UMP + N-Acetyl-D-glucosamine 1-phosphate  (periplasm)
   Genes: B21_00436

171. N-acetyl-D-glucosamine 1-phosphatase (periplasm), EC 3.1.3.10
   N-Acetyl-D-glucosamine 1-phosphate + H2O => Phosphate + N-Acetyl-D-glucosamine  (periplasm)

172. UDPgalactose pyrophosphohydrolase, EC 3.6.1.45
   UDPgalactose + H2O => UMP + alpha-D-Galactose 1-phosphate + 2 H+  (periplasm)
   Genes: B21_00436

173. D-galactose 1-phosphatase, EC 3.1.3.94
   H2O + alpha-D-Galactose 1-phosphate => Phosphate + D-Galactose  (periplasm)
   Genes: B21_01012

174. UDPglucose pyrophosphohydrolase, EC 3.6.1.45, 3.6.1.8, 3.6.1.9
   H2O + UDPglucose => 2 H+ + D-Glucose 1-phosphate + UMP  (periplasm)
   Genes: B21_00436

175. UDP-D-glucuronate pyrophosphohydrolase (periplasm)
   UDP-D-glucuronate + H2O => 2 H+ + D-Glucuronate 1-phosphate + UMP  (periplasm)
   Genes: B21_00436

176. Glucuronate 1-phosphate phosphatase (periplasm)
   H2O + D-Glucuronate 1-phosphate => Phosphate + D-Glucuronate  (periplasm)

177. Uridine hydrolase, EC 3.2.2.3
   Uridine + H2O => D-Ribose + Uracil  (cytosol)
   Genes: B21_02050 or B21_00606 or B21_00033

178. Xylose isomerase, EC 5.3.1.5
   D-Xylose <=> D-Xylulose  (cytosol)
   Genes: B21_03368

179. Xylulokinase, EC 2.7.1.17
   ATP + D-Xylulose => D-Xylulose 5-phosphate + H+ + ADP  (cytosol)
   Genes: B21_00064 or B21_03367

180. D Tagatose 1 phosphate kinase
   D-Tagatose-1-phosphate + ATP => H+ + D-Tagatose 1,6-biphosphate + ADP  (cytosol)
   Genes: ECBD_1922

181. Chitobiose-6-phosphate hydrolase
   chitobiose-6-phosphate + H2O => N-Acetyl-D-glucosamine 6-phosphate + N-Acetyl-D-glucosamine  (cytosol)
   Genes: ECBD_1911 Closed in the default model.

182. 2hh24dd hydratase
   2-Hydroxyhepta-2-4-dienedioate + H2O => 2,4-Dihydroxyhept-2-enedioate  (cytosol)
   Genes: ECBD_3670

183. HPAH
   H2O + 2-Hydroxyhepta-2-4-dienedioate <=> 2,4-Dihydroxyhept-2-enedioate  (cytosol)
   Genes: ECBD_3670

184. L-fucose isomerase, EC 5.3.1.3
   D-Arabinose <=> D-Ribulose  (cytosol)
   Genes: ECBD_0920

185. RBK_D
   ATP + D-Ribulose => D-Ribulose 5-phosphate + H+ + ADP  (cytosol)
   Genes: ECBD_0924

186. Arabinose-5-phosphate isomerase, EC 5.3.1.13
   D-Ribulose 5-phosphate <=> D-Arabinose 5-phosphate  (cytosol)
   Genes: B21_03013 or B21_02523

187. Galactosamine-6-phosphate isomerase
   N Acetyl D galactosamine 6 phosphate => D-Tagatose 6-phosphate  (cytosol)
   Genes: ECBD_0599

188. Gamma-glutamyl-gamma aminobutyric acid dehydrogenase, EC 1.2.1.-
   NADP+ + H2O + gamma-glutamyl-gamma-butyraldehyde <=> NADPH + 2 H+ + gamma-glutamyl-gamma aminobutyric acid  (cytosol)
   Genes: B21_01288

189. Gamma-glutamyl-gamma-aminobutyric acid hydrolase, EC 3.5.1.94
   gamma-glutamyl-gamma aminobutyric acid + H2O => 4-Aminobutanoate + L-Glutamate  (cytosol)
   Genes: B21_01286

190. Gamma glutamyl putrescine synthase, EC 6.3.1.11
   ATP + Putrescine + L-Glutamate => ADP + H+ + Phosphate + gamma-glutamyl-putrescine  (cytosol)
   Genes: B21_01285

191. Gamma glutamyl putrescine oxidase
   H2O + gamma-glutamyl-putrescine + O2 => Ammonium + Hydrogen peroxide + gamma-glutamyl-gamma-butyraldehyde  (cytosol)
   Genes: B21_01289

Genes: B21_03354, B21_00305, B21_03383, B21_04096, B21_03013, B21_02523, amyA, B21_03374, B21_02696, B21_02107, B21_02108, B21_03901, B21_02289, B21_03036, B21_00033, B21_00625, B21_00314, B21_01370, B21_01288, B21_03394, B21_03916, B21_03922, B21_00471, B21_03917, B21_02911, B21_03220, B21_03034, B21_03033, B21_00063, B21_04021, B21_02394, B21_02395, B21_02396, B21_02398, B21_02050, B21_00606, B21_02666, B21_01691, B21_03521, B21_03327, B21_03520, B21_01185, B21_01184, B21_01183, B21_02276, B21_02277, B21_02397, B21_00306, B21_00528, B21_00205, B21_02835, B21_03378, B21_04223, B21_01571, B21_00806, B21_02614, B21_02615, B21_02553, fucA, B21_02245, B21_02056, B21_03174, B21_03175, B21_03176, B21_02389, B21_03887, B21_03417, B21_00626, B21_01012, B21_02944, B21_04201, B21_03519, B21_01940, B21_03951, B21_01286, B21_01289, B21_01285, B21_00415, B21_02942, B21_02595, B21_02594, B21_01983, B21_03780, B21_02798, B21_02796, B21_02797, B21_03760, B21_04098, B21_03241, B21_02912, B21_00347, B21_00307, B21_00310, B21_00463, B21_01037, B21_04097, B21_04025, B21_03384, B21_00302, B21_02020, B21_01382, B21_02606, B21_03738, B21_03406, B21_01758, B21_01572, B21_04154, B21_00680, B21_00292, B21_00290, B21_00291, B21_00116, B21_00355, B21_03221, B21_02713, B21_02711, B21_04153, B21_00913, B21_00914, B21_02437, B21_02932, B21_00308, B21_02244, B21_03750, B21_03189, B21_02510, B21_00636, B21_00990, B21_01943, B21_02933, B21_02714, B21_03184, B21_04225, B21_02182, B21_03926, B21_03583, B21_00064, B21_04027, B21_03386, B21_00062, B21_03739, B21_03737, B21_02520, B21_01489, B21_02881, B21_02882, B21_00322, B21_02948, B21_02955, B21_01987, B21_01988, B21_04071, B21_01855, B21_01854, B21_03320, B21_01182, B21_00464, B21_02941, B21_00436, B21_00472, B21_04026, B21_03368, B21_03367, ECBD_1922, ECBD_1911, ECBD_3670, ECBD_0821, ECBD_0920, ECBD_0924, ECBD_0599